One subsystem of AH_model (Danielmoraisg/Master-degree), a genome-scale metabolic model of an organism or community that the file does not name: 5 reactions and 6 genes.

1. R08282 C4 (Aldophosphamide+NAD++H2O<=>Carboxyphosphamide+NADH+H+), EC 1.2.1.5
   C00001 + C07645_Aldophosphamide + C00003_NAD+ <=> C00004_NADH + C07646_Carboxyphosphamide + C00080_H+  (mitochondrial)
   Genes: ALD4_KLULA_KLLA0F00440g or ALD5_KLULA_KLLA0C07777g

2. R08283 C4 (Aldophosphamide+NADP++H2O<=>Carboxyphosphamide+NADPH+H+), EC 1.2.1.5
   C00001 + C07645_Aldophosphamide + C00006_NADP+ <=> C07646_Carboxyphosphamide + C00005_NADPH + C00080_H+  (mitochondrial)
   Genes: ALD4_KLULA_KLLA0F00440g or ALD5_KLULA_KLLA0C07777g

3. R08282 C3 (Aldophosphamide+NAD++H2O<=>Carboxyphosphamide+NADH+H+), EC 1.2.1.5
   C00001 + C07645_Aldophosphamide + C00003_NAD+ <=> C00004_NADH + C07646_Carboxyphosphamide + C00080_H+  (cytoplasmic)
   Genes: ALD4_KLULA_KLLA0F00440g or ALD5_KLULA_KLLA0C07777g

4. R08283 C3 (Aldophosphamide+NADP++H2O<=>Carboxyphosphamide+NADPH+H+), EC 1.2.1.5
   C00001 + C07645_Aldophosphamide + C00006_NADP+ <=> C07646_Carboxyphosphamide + C00005_NADPH + C00080_H+  (cytoplasmic)
   Genes: ALD4_KLULA_KLLA0F00440g or ALD5_KLULA_KLLA0C07777g

5. R08266 C3 (Tamoxifen+Oxygen+NADPH+H+=>TamoxifenN-oxide+NADP++H2O), EC 1.14.13.8
   C00005_NADPH + C00080_H+ + C00007_Oxygen + C07108_Tamoxifen => C16545_Tamoxifen N-oxide + C00001 + C00006_NADP+  (cytoplasmic)
   Genes: FMO1B_KLULA_KLLA0B14619g or FMO1C_KLULA_KLLA0F19470g or FMO1_KLULA_KLLA0A09229g or FMO2_KLULA_KLLA0D07414g

Genes: ALD4_KLULA_KLLA0F00440g, ALD5_KLULA_KLLA0C07777g, FMO1B_KLULA_KLLA0B14619g, FMO1C_KLULA_KLLA0F19470g, FMO1_KLULA_KLLA0A09229g, FMO2_KLULA_KLLA0D07414g

Subsystem: Drug metabolism - cytochrome P450